Microbial metabolism in diverse environments - Trichinella spiralis
KEGG pathway tsp01120
Organism: Trichinella spiralis (Eukaryotes > Animals > other Ecdysozoa > Nematodes)
The steps and any description are KEGG's general ones. This genome's genes are matched to them by orthology.
Class: Pathway map

## Pentose phosphate pathway (Pentose phosphate cycle) (module M00004, partly present)
(1) beta-D-Glucose 6-phosphate <=> D-Glucono-1,5-lactone 6-phosphate. beta-D-Glucose 6-phosphate + NADP+ <=> D-Glucono-1,5-lactone 6-phosphate + NADPH + H+ (R02736, EC 1.1.1.363, 1.1.1.49). Catalysed by glucose-6-phosphate 1-dehydrogenase: Tsp_02567. Alternatively: beta-D-Glucose 6-phosphate + NAD+ <=> D-Glucono-1,5-lactone 6-phosphate + NADH + H+ (R10907, EC 1.1.1.363). Catalysed by glucose-6-phosphate 1-dehydrogenase: Tsp_02567.
(2) D-Glucono-1,5-lactone 6-phosphate <=> 6-Phospho-D-gluconate. Reaction R02035. No gene is listed for this step.
(3) 6-Phospho-D-gluconate <=> D-Ribulose 5-phosphate. 6-Phospho-D-gluconate + NADP+ <=> D-Ribulose 5-phosphate + CO2 + NADPH + H+ (R01528, EC 1.1.1.44). Catalysed by 6-phosphogluconate dehydrogenase: Tsp_07649. Alternatively: 6-Phospho-D-gluconate + NAD+ <=> D-Ribulose 5-phosphate + CO2 + NADH + H+ (R10221, EC 1.1.1.343). Catalysed by 6-phosphogluconate dehydrogenase: Tsp_07649.
(4) D-Ribulose 5-phosphate <=> D-Xylulose 5-phosphate (R01529, EC 5.1.3.1). Catalysed by ribulose-phosphate 3-epimerase: Tsp_12251.
(5) From the product of step 3: D-Ribulose 5-phosphate <=> D-Ribose 5-phosphate. D-Ribose 5-phosphate <=> D-Ribulose 5-phosphate (R01056, EC 5.3.1.6). Catalysed by ribose 5-phosphate isomerase A: Tsp_00805, Tsp_00985.
(6) D-Ribose 5-phosphate + D-Xylulose 5-phosphate <=> Sedoheptulose 7-phosphate + D-Glyceraldehyde 3-phosphate. Sedoheptulose 7-phosphate + D-Glyceraldehyde 3-phosphate <=> D-Ribose 5-phosphate + D-Xylulose 5-phosphate (R01641, EC 2.2.1.1). Catalysed by transketolase: Tsp_02661.
(7) Sedoheptulose 7-phosphate + D-Glyceraldehyde 3-phosphate <=> D-Erythrose 4-phosphate + D-Fructose 6-phosphate. Reaction R08575. No gene is listed for this step.
(8) D-Erythrose 4-phosphate + D-Xylulose 5-phosphate <=> D-Fructose 6-phosphate + D-Glyceraldehyde 3-phosphate. D-Fructose 6-phosphate + D-Glyceraldehyde 3-phosphate <=> D-Erythrose 4-phosphate + D-Xylulose 5-phosphate (R01067, EC 2.2.1.1). Catalysed by transketolase: Tsp_02661.
(9) D-Fructose 6-phosphate <=> alpha-D-Glucose 6-phosphate. alpha-D-Glucose 6-phosphate <=> D-Fructose 6-phosphate (R13199, EC 5.3.1.9). Catalysed by glucose-6-phosphate isomerase: Tsp_05145.
(10) alpha-D-Glucose 6-phosphate <=> beta-D-Glucose 6-phosphate (R02739, EC 5.3.1.9). Catalysed by glucose-6-phosphate isomerase: Tsp_05145.

## Reductive pentose phosphate cycle (Calvin cycle) (module M00165, partly present)
(1) CO2 + D-Ribulose 1,5-bisphosphate <=> 3-Phospho-D-glycerate. Reaction R00024. No gene is listed for this step.
(2) 3-Phospho-D-glycerate <=> 3-Phospho-D-glyceroyl phosphate. ATP + 3-Phospho-D-glycerate <=> ADP + 3-Phospho-D-glyceroyl phosphate (R01512, EC 2.7.2.3). Catalysed by phosphoglycerate kinase: Tsp_04645.
(3) 3-Phospho-D-glyceroyl phosphate <=> D-Glyceraldehyde 3-phosphate. Reaction R01061 or R01063. No gene is listed for this step.
(4) D-Glyceraldehyde 3-phosphate <=> Glycerone phosphate (R01015, EC 5.3.1.1). Catalysed by triosephosphate isomerase (TIM): Tsp_05343.
(5) D-Glyceraldehyde 3-phosphate + Glycerone phosphate <=> D-Fructose 1,6-bisphosphate. D-Fructose 1,6-bisphosphate <=> Glycerone phosphate + D-Glyceraldehyde 3-phosphate (R01068, EC 4.1.2.13). Catalysed by fructose-bisphosphate aldolase, class I: Tsp_09639.
(6) D-Fructose 1,6-bisphosphate <=> D-Fructose 6-phosphate. D-Fructose 1,6-bisphosphate + H2O <=> D-Fructose 6-phosphate + Orthophosphate (R00762, EC 3.1.3.11). Catalysed by fructose-1,6-bisphosphatase I: Tsp_00778.
(7) D-Fructose 6-phosphate + D-Glyceraldehyde 3-phosphate <=> D-Erythrose 4-phosphate + D-Xylulose 5-phosphate. Reaction R01067 (Tsp_02661), as in step 8 of module M00004.
(8) D-Erythrose 4-phosphate + Glycerone phosphate <=> Sedoheptulose 1,7-bisphosphate. Sedoheptulose 1,7-bisphosphate <=> Glycerone phosphate + D-Erythrose 4-phosphate (R01829, EC 4.1.2.13). Catalysed by fructose-bisphosphate aldolase, class I: Tsp_09639.
(9) From the product of step 7: D-Erythrose 4-phosphate + D-Fructose 6-phosphate <=> Sedoheptulose 7-phosphate + D-Glyceraldehyde 3-phosphate. Reaction R08575. No gene is listed for this step.
(10) From the product of step 8: Sedoheptulose 1,7-bisphosphate <=> Sedoheptulose 7-phosphate. Reaction R01845. No gene is listed for this step.
(11) Sedoheptulose 7-phosphate + D-Glyceraldehyde 3-phosphate <=> D-Ribose 5-phosphate + D-Xylulose 5-phosphate. Reaction R01641 (Tsp_02661), as in step 6 of module M00004.
(12) D-Ribose 5-phosphate <=> D-Ribulose 5-phosphate. Reaction R01056 (Tsp_00805, Tsp_00985), as in step 5 of module M00004.
(13) From the product of step 11: D-Xylulose 5-phosphate <=> D-Ribulose 5-phosphate. Reaction R01529 (Tsp_12251), as in step 4 of module M00004.
(14) D-Ribulose 5-phosphate <=> D-Ribulose 1,5-bisphosphate. Reaction R01523. No gene is listed for this step.

## Further reactions
Acetyl-CoA <=> Malonyl-CoA. ATP + Acetyl-CoA + HCO3- <=> ADP + Orthophosphate + Malonyl-CoA (R00742, EC 6.4.1.2). Catalysed by acetyl-CoA carboxylase / biotin carboxylase 1: Tsp_05000.
3-Hydroxypropionyl-CoA <=> Propenoyl-CoA. 3-Hydroxypropionyl-CoA <=> Propenoyl-CoA + H2O (R03045, EC 4.2.1.17). Catalysed by enoyl-CoA hydratase: Tsp_06325; enoyl-CoA hydratase / long-chain 3-hydroxyacyl-CoA dehydrogenase: Tsp_08084, Tsp_09991.
Propanoyl-CoA <=> (S)-Methylmalonyl-CoA. ATP + Propanoyl-CoA + HCO3- <=> ADP + Orthophosphate + (S)-Methylmalonyl-CoA (R01859, EC 6.4.1.3). Catalysed by propionyl-CoA carboxylase beta subunit: Tsp_04174.
(S)-Methylmalonyl-CoA <=> (R)-Methylmalonyl-CoA. (R)-Methylmalonyl-CoA <=> (S)-Methylmalonyl-CoA (R02765, EC 5.1.99.1). Catalysed by methylmalonyl-CoA/ethylmalonyl-CoA epimerase: Tsp_10014.
(R)-Methylmalonyl-CoA <=> Succinyl-CoA (R00833, EC 5.4.99.2). Catalysed by methylmalonyl-CoA mutase: Tsp_06538.
Succinate <=> Fumarate. Quinone + Succinate <=> Hydroquinone + Fumarate (R02164, EC 1.3.5.1). Catalysed by succinate dehydrogenase (ubiquinone) flavoprotein subunit: Tsp_06974; succinate dehydrogenase (ubiquinone) iron-sulfur subunit: Tsp_09576; succinate dehydrogenase (ubiquinone) cytochrome b560 subunit: Tsp_06231; succinate dehydrogenase (ubiquinone) membrane anchor subunit: Tsp_00425.
Fumarate <=> (S)-Malate. (S)-Malate <=> Fumarate + H2O (R01082, EC 4.2.1.2). Catalysed by fumarate hydratase, class II: Tsp_02481.
Crotonoyl-CoA <=> (S)-3-Hydroxybutanoyl-CoA. (S)-3-Hydroxybutanoyl-CoA <=> Crotonoyl-CoA + H2O (R03026, EC 4.2.1.17). Catalysed by enoyl-CoA hydratase: Tsp_06325; enoyl-CoA hydratase / long-chain 3-hydroxyacyl-CoA dehydrogenase: Tsp_08084, Tsp_09991.
(S)-3-Hydroxybutanoyl-CoA <=> Acetoacetyl-CoA. (S)-3-Hydroxybutanoyl-CoA + NAD+ <=> Acetoacetyl-CoA + NADH + H+ (R01975, EC 1.1.1.35). Catalysed by 3-hydroxyacyl-CoA dehydrogenase: Tsp_06158.
Acetoacetyl-CoA <=> Acetyl-CoA. 2 Acetyl-CoA <=> CoA + Acetoacetyl-CoA (R00238, EC 2.3.1.9). Catalysed by acetyl-CoA C-acetyltransferase: Tsp_06165, Tsp_14531.
Pyruvate <=> Oxaloacetate. ATP + Pyruvate + HCO3- <=> ADP + Orthophosphate + Oxaloacetate (R00344, EC 6.4.1.1). Catalysed by pyruvate carboxylase: Tsp_05969.
Oxaloacetate <=> (S)-Malate. (S)-Malate + NAD+ <=> Oxaloacetate + NADH + H+ (R00342, EC 1.1.1.37). Catalysed by malate dehydrogenase: Tsp_08379.
2-Oxoglutarate <=> Isocitrate. Isocitrate + NADP+ <=> 2-Oxoglutarate + CO2 + NADPH + H+ (R00267, EC 1.1.1.42). Catalysed by isocitrate dehydrogenase: Tsp_06181.
Isocitrate <=> cis-Aconitate. Isocitrate <=> cis-Aconitate + H2O (R01900, EC 4.2.1.3). Catalysed by aconitate hydratase: Tsp_00252.
cis-Aconitate <=> Citrate. Citrate <=> cis-Aconitate + H2O (R01325, EC 4.2.1.3). Catalysed by aconitate hydratase: Tsp_00252.
Citrate <=> Acetyl-CoA. ATP + Citrate + CoA <=> ADP + Orthophosphate + Acetyl-CoA + Oxaloacetate (R00352, EC 2.3.3.8). Catalysed by ATP citrate (pro-S)-lyase: Tsp_01728.
(2S)-Ethylmalonyl-CoA <=> (2R)-Ethylmalonyl-CoA (R09979, EC 5.1.99.1). Catalysed by methylmalonyl-CoA/ethylmalonyl-CoA epimerase: Tsp_10014.
Oxaloacetate + Acetyl-CoA <=> Citrate. Citrate + CoA <=> Acetyl-CoA + H2O + Oxaloacetate (R00351, EC 2.3.3.1). Catalysed by citrate synthase: Tsp_04483.
Isocitrate <=> Oxalosuccinate. Isocitrate + NADP+ <=> Oxalosuccinate + NADPH + H+ (R01899, EC 1.1.1.42). Catalysed by isocitrate dehydrogenase: Tsp_06181.
Oxalosuccinate <=> 2-Oxoglutarate. Oxalosuccinate <=> 2-Oxoglutarate + CO2 (R00268, EC 1.1.1.42). Catalysed by isocitrate dehydrogenase: Tsp_06181.
2-Oxoglutarate <=> L-Glutamate. L-Glutamate + NADP+ + H2O <=> 2-Oxoglutarate + Ammonia + NADPH + H+ (R00248, EC 1.4.1.3). Catalysed by glutamate dehydrogenase (NAD(P)+): Tsp_05783, Tsp_05784, Tsp_05896, Tsp_05897, Tsp_13369.
Glycine <=> L-Serine. 5,10-Methylenetetrahydrofolate + Glycine + H2O <=> Tetrahydrofolate + L-Serine (R00945, EC 2.1.2.1). Catalysed by glycine hydroxymethyltransferase: Tsp_01004.
D-Glycerate <=> 2-Phospho-D-glycerate. D-Glycerate + ATP <=> 2-Phospho-D-glycerate + ADP (R08572, EC 2.7.1.165). Catalysed by glycerate 2-kinase: Tsp_07787.
2-Phospho-D-glycerate <=> Phosphoenolpyruvate. 2-Phospho-D-glycerate <=> Phosphoenolpyruvate + H2O (R00658, EC 4.2.1.11). Catalysed by enolase 1/2/3: Tsp_09466.
5-Carboxy-2-pentenoyl-CoA <=> (3S)-3-Hydroxyadipyl-CoA. 5-Carboxy-2-pentenoyl-CoA + H2O <=> (3S)-3-Hydroxyadipyl-CoA (R06942, EC 4.2.1.17). Catalysed by enoyl-CoA hydratase: Tsp_06325; enoyl-CoA hydratase / long-chain 3-hydroxyacyl-CoA dehydrogenase: Tsp_08084, Tsp_09991.
(3S)-3-Hydroxyadipyl-CoA <=> 3-Oxoadipyl-CoA. (3S)-3-Hydroxyadipyl-CoA + NAD+ <=> 3-Oxoadipyl-CoA + NADH + H+ (R06941, EC 1.1.1.35). Catalysed by 3-hydroxyacyl-CoA dehydrogenase: Tsp_06158.
Oxaloacetate <=> L-Aspartate. L-Aspartate + 2-Oxoglutarate <=> Oxaloacetate + L-Glutamate (R00355, EC 2.6.1.1). Catalysed by aspartate aminotransferase, mitochondrial: Tsp_04835.
Pyruvate <=> L-Alanine. L-Alanine + 2-Oxoglutarate <=> Pyruvate + L-Glutamate (R00258, EC 2.6.1.2). Catalysed by alanine transaminase: Tsp_11214.
Acetate <=> Acetyl-CoA. ATP + Acetate + CoA <=> AMP + Diphosphate + Acetyl-CoA (R00235, EC 6.2.1.1). Catalysed by acetyl-CoA synthetase: Tsp_00588.
Formate + Tetrahydrofolate <=> 10-Formyltetrahydrofolate. Tetrahydrofolate + Formate + ATP <=> ADP + Orthophosphate + 10-Formyltetrahydrofolate (R00943, EC 6.3.4.3). Catalysed by methylenetetrahydrofolate dehydrogenase (NADP+) / methenyltetrahydrofolate cyclohydrolase / formyltetrahydrofolate synthetase: Tsp_00651.
10-Formyltetrahydrofolate <=> 5,10-Methenyltetrahydrofolate. 5,10-Methenyltetrahydrofolate + H2O <=> 10-Formyltetrahydrofolate + H+ (R01655, EC 3.5.4.9). Catalysed by methylenetetrahydrofolate dehydrogenase (NADP+) / methenyltetrahydrofolate cyclohydrolase / formyltetrahydrofolate synthetase: Tsp_00651.
5,10-Methenyltetrahydrofolate <=> 5,10-Methylenetetrahydrofolate. 5,10-Methylenetetrahydrofolate + NADP+ <=> 5,10-Methenyltetrahydrofolate + NADPH (R01220, EC 1.5.1.5). Catalysed by methylenetetrahydrofolate dehydrogenase (NADP+) / methenyltetrahydrofolate cyclohydrolase / formyltetrahydrofolate synthetase: Tsp_00651.
(2R)-3-Sulfolactate <=> 3-Sulfopyruvate. (2R)-3-Sulfolactate + NAD+ <=> 3-Sulfopyruvate + NADH + H+ (R07136, EC 1.1.1.37). Catalysed by malate dehydrogenase: Tsp_08379.
3-Oxopropanoate <=> Acetyl-CoA. 3-Oxopropanoate + CoA + NAD+ <=> Acetyl-CoA + CO2 + NADH + H+ (R00705, EC 1.2.1.18, 1.2.1.27). Catalysed by malonate-semialdehyde dehydrogenase (acetylating) / methylmalonate-semialdehyde dehydrogenase: Tsp_04263.
3-Oxopropanoate <=> Acetyl-CoA. 3-Oxopropanoate + CoA + NADP+ <=> Acetyl-CoA + CO2 + NADPH + H+ (R00706, EC 1.2.1.18). Catalysed by malonate-semialdehyde dehydrogenase (acetylating) / methylmalonate-semialdehyde dehydrogenase: Tsp_04263.
D-Fructose 6-phosphate <=> D-Fructose 1,6-bisphosphate. ATP + D-Fructose 6-phosphate <=> ADP + D-Fructose 1,6-bisphosphate (R00756, EC 2.7.1.11). Catalysed by 6-phosphofructokinase 1: Tsp_01783, Tsp_02091, Tsp_05639.
(S)-Malate <=> Pyruvate + CO2. (S)-Malate + NADP+ <=> Pyruvate + CO2 + NADPH + H+ (R00216, EC 1.1.1.40). Catalysed by malate dehydrogenase (oxaloacetate-decarboxylating)(NADP+): Tsp_01941, Tsp_02919.
Sulfate <=> Adenylyl sulfate. ATP + Sulfate <=> Diphosphate + Adenylyl sulfate (R00529, EC 2.7.7.4). Catalysed by 3'-phosphoadenosine 5'-phosphosulfate synthase: Tsp_09188.
Adenylyl sulfate <=> 3'-Phosphoadenylyl sulfate. ATP + Adenylyl sulfate <=> ADP + 3'-Phosphoadenylyl sulfate (R00509, EC 2.7.1.25). Catalysed by adenylylsulfate kinase: Tsp_09205a; 3'-phosphoadenosine 5'-phosphosulfate synthase: Tsp_09188.
Acetaldehyde <=> Acetate. Acetaldehyde + NAD+ + H2O <=> Acetate + NADH + H+ (R00710, EC 1.2.1.3). Catalysed by aldehyde dehydrogenase (NAD+): Tsp_06756, Tsp_07748.
Succinate <=> Succinyl-CoA. ITP + Succinate + CoA <=> IDP + Orthophosphate + Succinyl-CoA (R00727, EC 6.2.1.4). Catalysed by succinyl-CoA synthetase beta subunit: Tsp_03823, Tsp_06006.
Pyruvate <=> Phosphoenolpyruvate. ATP + Pyruvate <=> ADP + Phosphoenolpyruvate (R00200, EC 2.7.1.40). Catalysed by pyruvate kinase: Tsp_08030.
Pyruvate <=> Acetyl-CoA. Pyruvate + CoA + NAD+ <=> Acetyl-CoA + CO2 + NADH + H+ (R00209, EC 1.2.1.104). Catalysed by pyruvate dehydrogenase E1 component subunit alpha: Tsp_08643, Tsp_08772; pyruvate dehydrogenase E1 component subunit beta: Tsp_03114; dihydrolipoyl dehydrogenase: Tsp_03154; pyruvate dehydrogenase E2 component (dihydrolipoyllysine-residue acetyltransferase): Tsp_08473.
Succinate semialdehyde <=> Succinate. Succinate semialdehyde + NAD+ + H2O <=> Succinate + NADH + H+ (R00713, EC 1.2.1.24). Catalysed by succinate-semialdehyde dehydrogenase: Tsp_07602.
Oxaloacetate <=> Phosphoenolpyruvate. GTP + Oxaloacetate <=> GDP + Phosphoenolpyruvate + CO2 (R00431, EC 4.1.1.32). Catalysed by phosphoenolpyruvate carboxykinase (GTP): Tsp_07989.
Oxaloacetate <=> Phosphoenolpyruvate. ITP + Oxaloacetate <=> IDP + Phosphoenolpyruvate + CO2 (R00726, EC 4.1.1.32). Catalysed by phosphoenolpyruvate carboxykinase (GTP): Tsp_07989.
L-Glutamate <=> 2-Oxoglutarate. L-Glutamate + NAD+ + H2O <=> 2-Oxoglutarate + Ammonia + NADH + H+ (R00243, EC 1.4.1.3). Catalysed by glutamate dehydrogenase (NAD(P)+): Tsp_05783, Tsp_05784, Tsp_05896, Tsp_05897, Tsp_13369.
2-Oxoglutarate <=> Succinyl-CoA. 2-Oxoglutarate + CoA + NAD+ <=> Succinyl-CoA + CO2 + NADH + H+ (R08549, EC 1.2.1.105). Catalysed by 2-oxoglutarate dehydrogenase E1 component: Tsp_07708; dihydrolipoyl dehydrogenase: Tsp_03154; 2-oxoglutarate dehydrogenase E2 component (dihydrolipoamide succinyltransferase): Tsp_06701.
L-Glutamate <=> 4-Aminobutanoate. L-Glutamate <=> 4-Aminobutanoate + CO2 (R00261, EC 4.1.1.15). Catalysed by glutamate decarboxylase: Tsp_00016.
L-Glutamate <=> L-Glutamyl-tRNA(Glu). tRNA(Glu) + L-Glutamate + ATP <=> L-Glutamyl-tRNA(Glu) + Diphosphate + AMP (R05578, EC 6.1.1.17). Catalysed by glutamyl-tRNA synthetase: Tsp_03721, Tsp_13091; bifunctional glutamyl/prolyl-tRNA synthetase: Tsp_09026.
Isocitrate <=> 2-Oxoglutarate. Isocitrate + NAD+ <=> 2-Oxoglutarate + CO2 + NADH + H+ (R00709, EC 1.1.1.41). Catalysed by isocitrate dehydrogenase (NAD+): Tsp_05617, Tsp_10049.
D-Ribose 5-phosphate <=> 5-Phospho-alpha-D-ribose 1-diphosphate. ATP + D-Ribose 5-phosphate <=> AMP + 5-Phospho-alpha-D-ribose 1-diphosphate (R01049, EC 2.7.6.1). Catalysed by ribose-phosphate pyrophosphokinase: Tsp_00732.
L-Serine <=> 5,10-Methylenetetrahydromethanopterin. L-Serine + 5,6,7,8-Tetrahydromethanopterin <=> 5,10-Methylenetetrahydromethanopterin + Glycine + H2O (R09099, EC 2.1.2.1). Catalysed by glycine hydroxymethyltransferase: Tsp_01004.
2-Phospho-D-glycerate <=> 3-Phospho-D-glycerate (R01518, EC 5.4.2.12). Catalysed by 2,3-bisphosphoglycerate-independent phosphoglycerate mutase: Tsp_02466.
alpha-D-Glucose 6-phosphate <=> beta-D-Fructose 6-phosphate (R02740, EC 5.3.1.9). Catalysed by glucose-6-phosphate isomerase: Tsp_05145.
3-Fumarylpyruvate <=> Fumarate + Pyruvate. 3-Fumarylpyruvate + H2O <=> Fumarate + Pyruvate (R01085, EC 3.7.1.5). Catalysed by acylpyruvate hydrolase: Tsp_01354.
S-(Hydroxymethyl)glutathione <=> S-Formylglutathione. S-(Hydroxymethyl)glutathione + NAD+ <=> S-Formylglutathione + NADH + H+ (R06983, EC 1.1.1.284). Catalysed by S-(hydroxymethyl)glutathione dehydrogenase / alcohol dehydrogenase: Tsp_06800, Tsp_06801.
5-Methyltetrahydrofolate <=> 5,10-Methylenetetrahydrofolate. 5-Methyltetrahydrofolate + NADP+ <=> 5,10-Methylenetetrahydrofolate + NADPH + H+ (R01224, EC 1.5.1.53). Catalysed by methylenetetrahydrofolate reductase (NADPH): Tsp_08753.
Ammonia <=> L-Glutamine. ATP + L-Glutamate + Ammonia <=> ADP + Orthophosphate + L-Glutamine (R00253, EC 6.3.1.2). Catalysed by glutamine synthetase: Tsp_04186.
3'-Phosphoadenylyl sulfate <=> Adenylyl sulfate. 3'-Phosphoadenylyl sulfate + H2O <=> Adenylyl sulfate + Orthophosphate (R00508, EC 3.1.3.7). Catalysed by 3'(2'), 5'-bisphosphate nucleotidase: Tsp_05502; Golgi-resident PAP phosphatase: Tsp_08849.
Sulfite <=> Sulfate. Sulfite + Oxygen + H2O <=> Sulfate + Hydrogen peroxide (R00533, EC 1.8.3.1). Catalysed by sulfite oxidase: Tsp_04223.
Hydrogen sulfide <=> S-Sulfanylglutathione. Hydrogen sulfide + Glutathione + Quinone <=> S-Sulfanylglutathione + Hydroquinone (R11929, EC 1.8.5.8). Catalysed by eukaryotic sulfide quinone oxidoreductase: Tsp_10064.
S-Sulfanylglutathione <=> Sulfite. S-Sulfanylglutathione + Oxygen + H2O <=> Glutathione + Sulfite (R08678, EC 1.13.11.18). Catalysed by sulfur dioxygenase: Tsp_12937.
UDP-glucose <=> UDP-glucuronate. UDP-glucose + H2O + 2 NAD+ <=> UDP-glucuronate + 2 NADH + 2 H+ (R00286, EC 1.1.1.22). Catalysed by UDPglucose 6-dehydrogenase: Tsp_09433.
Ethanol <=> Acetaldehyde. Ethanol + NAD+ <=> Acetaldehyde + NADH + H+ (R00754, EC 1.1.1.1). Catalysed by S-(hydroxymethyl)glutathione dehydrogenase / alcohol dehydrogenase: Tsp_06800, Tsp_06801.
D-Fructose 1-phosphate <=> Glycerone phosphate. D-Fructose 1-phosphate <=> Glycerone phosphate + D-Glyceraldehyde (R02568, EC 4.1.2.13). Catalysed by fructose-bisphosphate aldolase, class I: Tsp_09639.
beta-D-Glucose <=> beta-D-Glucose 6-phosphate. ATP + beta-D-Glucose <=> ADP + beta-D-Glucose 6-phosphate (R01600, EC 2.7.1.1). Catalysed by hexokinase: Tsp_08386.
beta-D-Glucose <=> beta-D-Glucose 6-phosphate. beta-D-Glucose + ADP <=> beta-D-Glucose 6-phosphate + AMP (R09086, EC 2.7.1.147). Catalysed by ADP-dependent glucokinase: Tsp_05422.
alpha-D-Glucose <=> alpha-D-Glucose 6-phosphate. ATP + alpha-D-Glucose <=> ADP + alpha-D-Glucose 6-phosphate (R01786, EC 2.7.1.1). Catalysed by hexokinase: Tsp_08386.
alpha-D-Glucose <=> alpha-D-Glucose 6-phosphate. alpha-D-Glucose + ADP <=> alpha-D-Glucose 6-phosphate + AMP (R09085, EC 2.7.1.147). Catalysed by ADP-dependent glucokinase: Tsp_05422.
D-Glucose 1-phosphate <=> alpha-D-Glucose 6-phosphate (R00959, EC 5.4.2.2). Catalysed by phosphoglucomutase: Tsp_09490; phosphoglucomutase / phosphopentomutase: Tsp_07190.
Pyridoxamine <=> Pyridoxal. Pyridoxamine + H2O + Oxygen <=> Pyridoxal + Ammonia + Hydrogen peroxide (R01710, EC 1.4.3.5). Catalysed by pyridoxamine 5'-phosphate oxidase: Tsp_09967.
Pyridoxine <=> Pyridoxal. Pyridoxine + Oxygen <=> Pyridoxal + Hydrogen peroxide (R01711, EC 1.4.3.5). Catalysed by pyridoxamine 5'-phosphate oxidase: Tsp_09967.
(S)-Lactate <=> Pyruvate. (S)-Lactate + NAD+ <=> Pyruvate + NADH + H+ (R00703, EC 1.1.1.27). Catalysed by L-lactate dehydrogenase: Tsp_08060.
3-Hydroxy-5-methylhex-4-enoyl-CoA <=> 5-Methyl-3-oxo-4-hexenoyl-CoA. 3-Hydroxy-5-methylhex-4-enoyl-CoA + NAD+ <=> 5-Methyl-3-oxo-4-hexenoyl-CoA + NADH + H+ (R08094, EC 1.1.1.35). Catalysed by 3-hydroxyacyl-CoA dehydrogenase: Tsp_06158.
Chloroacetaldehyde <=> Chloroacetic acid. Chloroacetaldehyde + NAD+ + H2O <=> Chloroacetic acid + NADH + H+ (R05286, EC 1.2.1.3). Catalysed by aldehyde dehydrogenase (NAD+): Tsp_06756, Tsp_07748.
trans-3-Chloro-2-propene-1-ol <=> trans-3-Chloroallyl aldehyde. trans-3-Chloro-2-propene-1-ol + NAD+ <=> trans-3-Chloroallyl aldehyde + NADH + H+ (R05233, EC 1.1.1.1). Catalysed by S-(hydroxymethyl)glutathione dehydrogenase / alcohol dehydrogenase: Tsp_06800, Tsp_06801.
trans-3-Chloroallyl aldehyde <=> trans-3-Chloroacrylic acid. trans-3-Chloroallyl aldehyde + H2O <=> trans-3-Chloroacrylic acid + 2 H+ (R05237, EC 1.2.1.3). Catalysed by aldehyde dehydrogenase (NAD+): Tsp_06756, Tsp_07748.
cis-3-Chloro-2-propene-1-ol <=> cis-3-Chloroallyl aldehyde. cis-3-Chloro-2-propene-1-ol + NAD+ <=> cis-3-Chloroallyl aldehyde + NADH + H+ (R05234, EC 1.1.1.1). Catalysed by S-(hydroxymethyl)glutathione dehydrogenase / alcohol dehydrogenase: Tsp_06800, Tsp_06801.
cis-3-Chloroallyl aldehyde <=> cis-3-Chloroacrylic acid. cis-3-Chloroallyl aldehyde + H2O <=> cis-3-Chloroacrylic acid + 2 H+ (R05238, EC 1.2.1.3). Catalysed by aldehyde dehydrogenase (NAD+): Tsp_06756, Tsp_07748.
1-Hydroxymethylnaphthalene <=> 1-Naphthaldehyde. 1-Hydroxymethylnaphthalene + NAD+ <=> 1-Naphthaldehyde + NADH + H+ (R06917, EC 1.1.1.1). Catalysed by S-(hydroxymethyl)glutathione dehydrogenase / alcohol dehydrogenase: Tsp_06800, Tsp_06801.
(2-Naphthyl)methanol <=> 2-Naphthaldehyde. (2-Naphthyl)methanol + NAD+ <=> 2-Naphthaldehyde + NADH + H+ (R06927, EC 1.1.1.1). Catalysed by S-(hydroxymethyl)glutathione dehydrogenase / alcohol dehydrogenase: Tsp_06800, Tsp_06801.
